# Microbial metabolism in diverse environments - Brucella vulpis (part 2 of 2)
KEGG pathway bvl01120
Organism: Brucella vulpis (Prokaryotes > Bacteria > Alphaproteobacteria > Brucella)
Genes are placed on KEGG's reference pathway by orthology. The organism may not use every step.

Further reactions:
  Pyruvate + Succinate semialdehyde <=> 2,4-Dihydroxyhept-2-enedioate. Succinate semialdehyde + Pyruvate <=> 2,4-Dihydroxyhept-2-enedioate (R01647, EC 4.1.2.52). Catalysed by 4-hydroxy-2-oxoheptanedioate aldolase: BF3285c1_1628.
  Succinate semialdehyde <=> Succinate. Succinate semialdehyde + NAD+ + H2O <=> Succinate + NADH + H+ (R00713, EC 1.2.1.16). Catalysed by succinate-semialdehyde dehydrogenase / glutarate-semialdehyde dehydrogenase: BF3285c1_1216.
  Succinate semialdehyde <=> Succinate. Succinate semialdehyde + NADP+ + H2O <=> Succinate + NADPH + H+ (R00714, EC 1.2.1.16, 1.2.1.79). Catalysed by succinate-semialdehyde dehydrogenase / glutarate-semialdehyde dehydrogenase: BF3285c1_1216.
  (S)-3-Hydroxybutanoyl-CoA <=> Acetoacetyl-CoA. (S)-3-Hydroxybutanoyl-CoA + NADP+ <=> Acetoacetyl-CoA + NADPH + H+ (R01976, EC 1.1.1.157). Catalysed by 3-hydroxybutyryl-CoA dehydrogenase: BF3285c1_0654, BF3285c2_0897.
  Adipyl-CoA <=> 5-Carboxy-2-pentenoyl-CoA. Adipyl-CoA + FAD <=> 5-Carboxy-2-pentenoyl-CoA + FADH2 (R06943, EC 1.3.99.-). Catalysed by acyl-CoA dehydrogenase: BF3285c2_0894.
  L-Glutamate <=> L-Glutamine. 2 L-Glutamate + NADP+ <=> L-Glutamine + 2-Oxoglutarate + NADPH + H+ (R00114, EC 1.4.1.13). Catalysed by glutamate synthase (NADPH) large chain: gltB; glutamate synthase (NADPH) small chain: gltD.
  L-Glutamate <=> 2-Oxoglutarate. L-Glutamate + NAD+ + H2O <=> 2-Oxoglutarate + Ammonia + NADH + H+ (R00243, EC 1.4.1.2). Catalysed by glutamate dehydrogenase: BF3285c1_1050.
  2-Oxoglutarate <=> Succinyl-CoA. 2-Oxoglutarate + CoA + NAD+ <=> Succinyl-CoA + CO2 + NADH + H+ (R08549, EC 1.2.1.105). Catalysed by 2-oxoglutarate dehydrogenase E1 component: BF3285c1_0612; dihydrolipoyl dehydrogenase: BF3285c1_0607, BF3285c1_1937, BF3285c2_0072; 2-oxoglutarate dehydrogenase E2 component (dihydrolipoamide succinyltransferase): BF3285c1_0611.
  4-Aminobutanoate <=> Succinate semialdehyde. 4-Aminobutanoate + Pyruvate <=> Succinate semialdehyde + L-Alanine (R10178, EC 2.6.1.96). Catalysed by 4-aminobutyrate---pyruvate transaminase: BF3285c1_0492.
  L-Glutamate <=> L-Glutamyl-tRNA(Glu). tRNA(Glu) + L-Glutamate + ATP <=> L-Glutamyl-tRNA(Glu) + Diphosphate + AMP (R05578, EC 6.1.1.17). Catalysed by glutamyl-tRNA synthetase: BF3285c1_1826, BF3285c1_1959.
  5-Aminolevulinate <=> Porphobilinogen. 2 5-Aminolevulinate <=> Porphobilinogen + 2 H2O (R00036, EC 4.2.1.24). Catalysed by porphobilinogen synthase: hemB (BF3285c1_1544).
  Porphobilinogen <=> Hydroxymethylbilane. 4 Porphobilinogen + H2O <=> Hydroxymethylbilane + 4 Ammonia (R00084, EC 2.5.1.61). Catalysed by hydroxymethylbilane synthase: hemC (BF3285c1_0984).
  Hydroxymethylbilane <=> Uroporphyrinogen III. Hydroxymethylbilane <=> Uroporphyrinogen III + H2O (R03165, EC 4.2.1.75). Catalysed by uroporphyrinogen-III synthase: hemD (BF3285c1_0985).
  Uroporphyrinogen III <=> Precorrin 2. 2 S-Adenosyl-L-methionine + Uroporphyrinogen III <=> 2 S-Adenosyl-L-homocysteine + Precorrin 2 (R03194, EC 2.1.1.107). Catalysed by uroporphyrin-III C-methyltransferase / precorrin-2 dehydrogenase / sirohydrochlorin ferrochelatase: BF3285c1_0503; uroporphyrin-III C-methyltransferase: BF3285c1_2109.
  Precorrin 2 <=> Sirohydrochlorin. Precorrin 2 + NAD+ <=> Sirohydrochlorin + NADH + H+ (R03947, EC 1.3.1.76). Catalysed by uroporphyrin-III C-methyltransferase / precorrin-2 dehydrogenase / sirohydrochlorin ferrochelatase: BF3285c1_0503.
  Isocitrate <=> Glyoxylate. Isocitrate <=> Succinate + Glyoxylate (R00479, EC 4.1.3.1). Catalysed by isocitrate/methylisocitrate lyase: aceA1 (BF3285c1_1246).
  3-Phospho-D-glycerate <=> 3-Phosphonooxypyruvate. 3-Phospho-D-glycerate + NAD+ <=> 3-Phosphonooxypyruvate + NADH + H+ (R01513, EC 1.1.1.95). Catalysed by D-3-phosphoglycerate dehydrogenase / 2-oxoglutarate reductase: BF3285c1_1173, BF3285c2_0010, BF3285c2_1051.
  Glycerone phosphate <=> Methylglyoxal. Glycerone phosphate <=> Methylglyoxal + Orthophosphate (R01016, EC 4.2.3.3). Catalysed by methylglyoxal synthase: mgsA (BF3285c2_0584).
  D-Fructose 6-phosphate <=> D-Erythrose 4-phosphate. D-Fructose 6-phosphate + Orthophosphate <=> Acetyl phosphate + D-Erythrose 4-phosphate + H2O (R00761, EC 4.1.2.22). Catalysed by xylulose-5-phosphate/fructose-6-phosphate phosphoketolase: xfp (BF3285c2_1020).
  D-Ribose 5-phosphate <=> 5-Phospho-alpha-D-ribose 1-diphosphate. ATP + D-Ribose 5-phosphate <=> AMP + 5-Phospho-alpha-D-ribose 1-diphosphate (R01049, EC 2.7.6.1). Catalysed by ribose-phosphate pyrophosphokinase: prsA (BF3285c1_1414).
  D-Lysine <=> 6-Amino-2-oxohexanoate. D-Lysine + 2-Oxo acid <=> 6-Amino-2-oxohexanoate + D-Amino acid (R02851, EC 2.6.1.21). Catalysed by D-alanine transaminase: BF3285c2_0464.
  L-Serine <=> O-Acetyl-L-serine. L-Serine + Acetyl-CoA <=> O-Acetyl-L-serine + CoA (R00586, EC 2.3.1.30). Catalysed by serine O-acetyltransferase: cysE (BF3285c1_2074).
  Hydrogen sulfide + O-Acetyl-L-serine <=> Acetate + L-Cysteine. O-Acetyl-L-serine + Hydrogen sulfide <=> L-Cysteine + Acetate (R00897, EC 2.5.1.47). Catalysed by cysteine synthase: BF3285c1_0652, BF3285c1_1866.
  L-Serine <=> 5,10-Methylenetetrahydromethanopterin. L-Serine + 5,6,7,8-Tetrahydromethanopterin <=> 5,10-Methylenetetrahydromethanopterin + Glycine + H2O (R09099, EC 2.1.2.1). Catalysed by glycine hydroxymethyltransferase: glyA.
  2-Phospho-D-glycerate <=> 3-Phospho-D-glycerate (R01518, EC 5.4.2.11). Catalysed by 2,3-bisphosphoglycerate-dependent phosphoglycerate mutase: gpm (BF3285c2_0580).
  alpha-D-Glucose 6-phosphate <=> beta-D-Fructose 6-phosphate (R02740, EC 5.3.1.9). Catalysed by glucose-6-phosphate isomerase: pgi.
  3-Fumarylpyruvate <=> Fumarate + Pyruvate. 3-Fumarylpyruvate + H2O <=> Fumarate + Pyruvate (R01085, EC 3.7.1.20). Catalysed by fumarylpyruvate hydrolase: BF3285c1_0936.
  4-Hydroxybenzoate <=> Phenol. 4-Hydroxybenzoate <=> Phenol + CO2 (R01238, EC 4.1.1.61). Catalysed by flavin prenyltransferase: BF3285c2_0965, BF3285c2_0966.
  3,4-Dihydroxybenzoate <=> 3-Carboxy-cis,cis-muconate. 3,4-Dihydroxybenzoate + Oxygen <=> 3-Carboxy-cis,cis-muconate (R01631, EC 1.13.11.3). Catalysed by protocatechuate 3,4-dioxygenase, alpha subunit: pcaG (BF3285c2_0180); protocatechuate 3,4-dioxygenase, beta subunit: BF3285c2_0179.
  4-Hydroxybenzoate <=> 3,4-Dihydroxybenzoate. 4-Hydroxybenzoate + Oxygen + NADPH + H+ <=> 3,4-Dihydroxybenzoate + NADP+ + H2O (R01298, EC 1.14.13.2). Catalysed by p-hydroxybenzoate 3-monooxygenase: pobA (BF3285c2_0174).
  2,3-Dihydroxytoluene <=> 2-Hydroxy-6-keto-2,4-heptadienoate. 2,3-Dihydroxytoluene + Oxygen <=> 2-Hydroxy-6-keto-2,4-heptadienoate (R04089, EC 1.13.11.2). Catalysed by catechol 2,3-dioxygenase: BF3285c1_1630.
  S-(Hydroxymethyl)glutathione <=> S-Formylglutathione. S-(Hydroxymethyl)glutathione + NAD+ <=> S-Formylglutathione + NADH + H+ (R06983, EC 1.1.1.284). Catalysed by S-(hydroxymethyl)glutathione dehydrogenase / alcohol dehydrogenase: BF3285c1_0554.
  S-Formylglutathione <=> Formate. S-Formylglutathione + H2O <=> Formate + Glutathione (R00527, EC 3.1.2.12). Catalysed by S-formylglutathione hydrolase: fghA (BF3285c1_0557).
  2-Dehydro-3-deoxy-D-gluconate <=> (4S)-4,6-Dihydroxy-2,5-dioxohexanoate. 2-Dehydro-3-deoxy-D-gluconate + NAD+ <=> (4S)-4,6-Dihydroxy-2,5-dioxohexanoate + NADH + H+ (R01542, EC 1.1.1.127). Catalysed by 2-dehydro-3-deoxy-D-gluconate 5-dehydrogenase: BF3285c2_0508.
  L-Aspartate 4-semialdehyde <=> (2S,4S)-4-Hydroxy-2,3,4,5-tetrahydrodipicolinate. L-Aspartate 4-semialdehyde + Pyruvate <=> (2S,4S)-4-Hydroxy-2,3,4,5-tetrahydrodipicolinate + H2O (R10147, EC 4.3.3.7). Catalysed by 4-hydroxy-tetrahydrodipicolinate synthase: BF3285c1_1446.
  3-Hydroxypimeloyl-CoA <=> 3-Oxopimeloyl-CoA. 3-Hydroxypimeloyl-CoA + NAD+ <=> 3-Oxopimeloyl-CoA + NADH + H+ (R05305, EC 1.1.1.35). Catalysed by 3-hydroxyacyl-CoA dehydrogenase / enoyl-CoA hydratase / 3-hydroxybutyryl-CoA epimerase: BF3285c2_0333.
  Xanthine <=> Urate. Xanthine + NAD+ + H2O <=> Urate + NADH + H+ (R02103, EC 1.17.1.4). Catalysed by xanthine dehydrogenase small subunit: xdhA (BF3285c1_0330); xanthine dehydrogenase large subunit: xdhB1 (BF3285c1_0327).
  5-Hydroxyisourate <=> 5-Hydroxy-2-oxo-4-ureido-2,5-dihydro-1H-imidazole-5-carboxylate. 5-Hydroxyisourate + H2O <=> 5-Hydroxy-2-oxo-4-ureido-2,5-dihydro-1H-imidazole-5-carboxylate (R06601, EC 3.5.2.17). Catalysed by 5-hydroxyisourate hydrolase: BF3285c1_0248.
  (S)-Allantoin <=> Allantoate. (S)-Allantoin + H2O <=> Allantoate (R02425, EC 3.5.2.5). Catalysed by allantoinase: BF3285c1_0332.
  Urea <=> HCO3- + Ammonia. Urea + 2 H2O <=> HCO3- + 2 Ammonia (R13420, EC 3.5.1.5). Catalysed by urease subunit alpha: ureC1 (BF3285c1_0421), ureC2 (BF3285c1_2170); urease subunit beta: BF3285c1_0422, BF3285c1_2169; urease subunit gamma: ureA1 (BF3285c1_0424), ureA2 (BF3285c1_2168).
  Ammonia <=> L-Glutamine. ATP + L-Glutamate + Ammonia <=> ADP + Orthophosphate + L-Glutamine (R00253, EC 6.3.1.2). Catalysed by glutamine synthetase: BF3285c1_1815, BF3285c2_0266, BF3285c2_0303.
  (S)-Ureidoglycine <=> (S)-Ureidoglycolate. (S)-Ureidoglycine + H2O <=> (S)-Ureidoglycolate + Ammonia (R05554, EC 3.5.3.26). Catalysed by (S)-ureidoglycine aminohydrolase: BF3285c1_0333.
  Acrylic acid <=> Acrylamide. Acrylic acid + Ammonia <=> Acrylamide + H2O (R05551, EC 3.5.1.4). Catalysed by amidase: BF3285c2_0701.
  3'-Phosphoadenylyl sulfate <=> Adenylyl sulfate. 3'-Phosphoadenylyl sulfate + H2O <=> Adenylyl sulfate + Orthophosphate (R00508, EC 3.1.3.7). Catalysed by 3'(2'), 5'-bisphosphate nucleotidase: BF3285c1_0488.
  O-Succinyl-L-homoserine + Hydrogen sulfide <=> L-Homocysteine + Succinate (R01288, EC 2.5.1.-). Catalysed by O-succinylhomoserine sulfhydrylase: BF3285c1_0374.
  3-Oxoadipate <=> 3-Oxoadipyl-CoA. Succinyl-CoA + 3-Oxoadipate <=> Succinate + 3-Oxoadipyl-CoA (R02990, EC 2.8.3.6). Catalysed by 3-oxoadipate CoA-transferase, alpha subunit: pcaI (BF3285c2_0171); 3-oxoadipate CoA-transferase, beta subunit: pcaJ (BF3285c2_0170).
  Thiosulfate <=> Sulfite. Thiosulfate + Cyanide ion <=> Sulfite + Thiocyanate (R01931, EC 2.8.1.1). Catalysed by thiosulfate/3-mercaptopyruvate sulfurtransferase: BF3285c1_1868.
  D-Glucose 1-phosphate <=> UDP-glucose. UTP + D-Glucose 1-phosphate <=> Diphosphate + UDP-glucose (R00289, EC 2.7.7.9). Catalysed by UTP--glucose-1-phosphate uridylyltransferase: galU (BF3285c2_0725).
  O-Phospho-L-serine <=> L-Serine. O-Phospho-L-serine + H2O <=> L-Serine + Orthophosphate (R00582, EC 3.1.3.3). Catalysed by phosphoserine phosphatase: serB (BF3285c1_2202).
  Ethanol <=> Acetaldehyde. Ethanol + NAD+ <=> Acetaldehyde + NADH + H+ (R00754, EC 1.1.1.1). Catalysed by alcohol dehydrogenase: BF3285c1_1646; S-(hydroxymethyl)glutathione dehydrogenase / alcohol dehydrogenase: BF3285c1_0554; alcohol dehydrogenase, propanol-preferring: BF3285c1_0480, BF3285c1_1877.
  D-Fructose 1-phosphate <=> Glycerone phosphate. D-Fructose 1-phosphate <=> Glycerone phosphate + D-Glyceraldehyde (R02568, EC 4.1.2.13). Catalysed by fructose-bisphosphate aldolase, class II: fbaA.
  alpha-D-Glucose <=> beta-D-Glucose (R01602, EC 5.1.3.3). Catalysed by aldose 1-epimerase: galM (BF3285c1_1641).
  beta-D-Glucose <=> beta-D-Glucose 6-phosphate. ATP + beta-D-Glucose <=> ADP + beta-D-Glucose 6-phosphate (R01600, EC 2.7.1.2). Catalysed by glucokinase: glk (BF3285c2_0583).
  alpha-D-Glucose <=> alpha-D-Glucose 6-phosphate. ATP + alpha-D-Glucose <=> ADP + alpha-D-Glucose 6-phosphate (R01786, EC 2.7.1.2). Catalysed by glucokinase: glk.
  D-Glucose 1-phosphate <=> alpha-D-Glucose 6-phosphate (R00959, EC 5.4.2.2). Catalysed by phosphoglucomutase: pgm (BF3285c1_0931).
  Butanoyl-CoA <=> Crotonoyl-CoA. Butanoyl-CoA + FAD <=> FADH2 + Crotonoyl-CoA (R01175, EC 1.3.8.1). Catalysed by butyryl-CoA dehydrogenase: BF3285c2_0003, BF3285c2_1042.
  myo-Inositol <=> 2,4,6/3,5-Pentahydroxycyclohexanone. myo-Inositol + NAD+ <=> 2,4,6/3,5-Pentahydroxycyclohexanone + NADH + H+ (R01183, EC 1.1.1.18). Catalysed by myo-inositol 2-dehydrogenase / D-chiro-inositol 1-dehydrogenase: BF3285c2_0243.
  2,4,6/3,5-Pentahydroxycyclohexanone <=> 3D-3,5/4-Trihydroxycyclohexane-1,2-dione. 2,4,6/3,5-Pentahydroxycyclohexanone <=> 3D-3,5/4-Trihydroxycyclohexane-1,2-dione + H2O (R02782, EC 4.2.1.44). Catalysed by inosose dehydratase: iolE (BF3285c2_0247).
  3D-3,5/4-Trihydroxycyclohexane-1,2-dione <=> 5-Deoxy-D-glucuronate. 3D-3,5/4-Trihydroxycyclohexane-1,2-dione + H2O <=> 5-Deoxy-D-glucuronate (R08603, EC 3.7.1.22). Catalysed by 3D-(3,5/4)-trihydroxycyclohexane-1,2-dione acylhydrolase (decyclizing): BF3285c2_0246.
  5-Deoxy-D-glucuronate <=> 2-Deoxy-5-keto-D-gluconic acid (R08503, EC 5.3.1.30). Catalysed by 5-deoxy-glucuronate isomerase: iolB (BF3285c2_0248).
  2-Deoxy-5-keto-D-gluconic acid <=> 2-Deoxy-5-keto-D-gluconic acid 6-phosphate. 2-Deoxy-5-keto-D-gluconic acid + ATP <=> 2-Deoxy-5-keto-D-gluconic acid 6-phosphate + ADP (R05661, EC 2.7.1.92). Catalysed by 5-dehydro-2-deoxygluconokinase: BF3285c2_0245.
  D-Glucuronate <=> D-Fructuronate (R01482, EC 5.3.1.12). Catalysed by glucuronate isomerase: BF3285c2_0342.
  Pyridoxamine <=> Pyridoxal. Pyridoxamine + H2O + Oxygen <=> Pyridoxal + Ammonia + Hydrogen peroxide (R01710, EC 1.4.3.5). Catalysed by pyridoxamine 5'-phosphate oxidase: pdxH (BF3285c1_1308).
  Pyridoxine <=> Pyridoxal. Pyridoxine + Oxygen <=> Pyridoxal + Hydrogen peroxide (R01711, EC 1.4.3.5). Catalysed by pyridoxamine 5'-phosphate oxidase: pdxH.
  L-Homoserine <=> O-Phospho-L-homoserine. ATP + L-Homoserine <=> ADP + O-Phospho-L-homoserine (R01771, EC 2.7.1.39). Catalysed by homoserine kinase type II: thrB (BF3285c1_1368).
  O-Phospho-L-homoserine <=> L-Threonine. O-Phospho-L-homoserine + H2O <=> L-Threonine + Orthophosphate (R01466, EC 4.2.3.1). Catalysed by threonine synthase: thrC (BF3285c1_0271).
  L-Threonine <=> Glycine. L-Threonine <=> Glycine + Acetaldehyde (R00751, EC 4.1.2.48). Catalysed by threonine aldolase: BF3285c2_0744.
  L-Homoserine <=> L-Aspartate 4-semialdehyde. L-Homoserine + NAD+ <=> L-Aspartate 4-semialdehyde + NADH + H+ (R01773, EC 1.1.1.3). Catalysed by homoserine dehydrogenase: hom (BF3285c1_2084).
  L-Homoserine <=> L-Aspartate 4-semialdehyde. L-Homoserine + NADP+ <=> L-Aspartate 4-semialdehyde + NADPH + H+ (R01775, EC 1.1.1.3). Catalysed by homoserine dehydrogenase: hom.
  L-Homoserine <=> O-Succinyl-L-homoserine. Succinyl-CoA + L-Homoserine <=> CoA + O-Succinyl-L-homoserine (R01777, EC 2.3.1.46). Catalysed by homoserine O-succinyltransferase/O-acetyltransferase: metA (BF3285c2_0039).
  D-Mannonate <=> D-Fructuronate. D-Mannonate + NAD+ <=> D-Fructuronate + NADH + H+ (R02454, EC 1.1.1.57). Catalysed by fructuronate reductase: BF3285c2_0341.
  N-Succinyl-LL-2,6-diaminoheptanedioate <=> LL-2,6-Diaminoheptanedioate. N-Succinyl-LL-2,6-diaminoheptanedioate + H2O <=> Succinate + LL-2,6-Diaminoheptanedioate (R02734, EC 3.5.1.18). Catalysed by succinyl-diaminopimelate desuccinylase: BF3285c2_0561.
  LL-2,6-Diaminoheptanedioate <=> meso-2,6-Diaminoheptanedioate (R02735, EC 5.1.1.7). Catalysed by diaminopimelate epimerase: dapF (BF3285c1_0619).
  meso-2,6-Diaminoheptanedioate <=> L-Lysine. meso-2,6-Diaminoheptanedioate <=> L-Lysine + CO2 (R00451, EC 4.1.1.20). Catalysed by diaminopimelate decarboxylase: BF3285c1_0671.
  4-Hydroxy-3-methoxy-benzaldehyde <=> Vanillate. 4-Hydroxy-3-methoxy-benzaldehyde + NAD+ + H2O <=> Vanillate + NADH + H+ (R05699, EC 1.2.1.67). Catalysed by vanillin dehydrogenase: BF3285c1_1385.
  2-Carboxy-2,5-dihydro-5-oxofuran-2-acetate <=> 3-Carboxy-cis,cis-muconate (R03307, EC 5.5.1.2). Catalysed by 3-carboxy-cis,cis-muconate cycloisomerase: BF3285c2_0181.
  2-Carboxy-2,5-dihydro-5-oxofuran-2-acetate <=> 2-Oxo-2,3-dihydrofuran-5-acetate. 2-Carboxy-2,5-dihydro-5-oxofuran-2-acetate <=> 2-Oxo-2,3-dihydrofuran-5-acetate + CO2 (R03470, EC 4.1.1.44). Catalysed by 4-carboxymuconolactone decarboxylase: pcaC (BF3285c2_0178).
  3-Hydroxy-3-(4-methylpent-3-en-1-yl)glutaryl-CoA <=> 7-Methyl-3-oxo-6-octenoyl-CoA. 3-Hydroxy-3-(4-methylpent-3-en-1-yl)glutaryl-CoA <=> 7-Methyl-3-oxo-6-octenoyl-CoA + Acetate (R08090, EC 4.1.3.4). Catalysed by hydroxymethylglutaryl-CoA lyase: mvaB (BF3285c1_0887).
  (2E)-5-Methylhexa-2,4-dienoyl-CoA <=> 3-Hydroxy-5-methylhex-4-enoyl-CoA. (2E)-5-Methylhexa-2,4-dienoyl-CoA + H2O <=> 3-Hydroxy-5-methylhex-4-enoyl-CoA (R08093, EC 4.2.1.17). Catalysed by enoyl-CoA hydratase: BF3285c1_0872, BF3285c2_0896; 3-hydroxyacyl-CoA dehydrogenase / enoyl-CoA hydratase / 3-hydroxybutyryl-CoA epimerase: BF3285c2_0333.
  3-Hydroxy-5-methylhex-4-enoyl-CoA <=> 5-Methyl-3-oxo-4-hexenoyl-CoA. 3-Hydroxy-5-methylhex-4-enoyl-CoA + NAD+ <=> 5-Methyl-3-oxo-4-hexenoyl-CoA + NADH + H+ (R08094, EC 1.1.1.35). Catalysed by 3-hydroxyacyl-CoA dehydrogenase / enoyl-CoA hydratase / 3-hydroxybutyryl-CoA epimerase: BF3285c2_0333.
  O-Phospho-L-serine <=> 3-Phosphonooxypyruvate. O-Phospho-L-serine + 2-Oxoglutarate <=> 3-Phosphonooxypyruvate + L-Glutamate (R04173, EC 2.6.1.52). Catalysed by phosphoserine aminotransferase: serC (BF3285c1_1172).
  2,3,4,5-Tetrahydrodipicolinate <=> (2S,4S)-4-Hydroxy-2,3,4,5-tetrahydrodipicolinate. 2,3,4,5-Tetrahydrodipicolinate + NAD+ + H2O <=> (2S,4S)-4-Hydroxy-2,3,4,5-tetrahydrodipicolinate + NADH + H+ (R04198, EC 1.17.1.8). Catalysed by 4-hydroxy-tetrahydrodipicolinate reductase: dapB (BF3285c2_0581).
  2,3,4,5-Tetrahydrodipicolinate <=> (2S,4S)-4-Hydroxy-2,3,4,5-tetrahydrodipicolinate. 2,3,4,5-Tetrahydrodipicolinate + NADP+ + H2O <=> (2S,4S)-4-Hydroxy-2,3,4,5-tetrahydrodipicolinate + NADPH + H+ (R04199, EC 1.17.1.8). Catalysed by 4-hydroxy-tetrahydrodipicolinate reductase: dapB.
  2,3,4,5-Tetrahydrodipicolinate <=> N-Succinyl-2-L-amino-6-oxoheptanedioate. Succinyl-CoA + 2,3,4,5-Tetrahydrodipicolinate + H2O <=> CoA + N-Succinyl-2-L-amino-6-oxoheptanedioate (R04365, EC 2.3.1.117). Catalysed by 2,3,4,5-tetrahydropyridine-2,6-dicarboxylate N-succinyltransferase: dapD (BF3285c2_0558).
  N-Succinyl-LL-2,6-diaminoheptanedioate <=> N-Succinyl-2-L-amino-6-oxoheptanedioate. N-Succinyl-LL-2,6-diaminoheptanedioate + 2-Oxoglutarate <=> N-Succinyl-2-L-amino-6-oxoheptanedioate + L-Glutamate (R04475, EC 2.6.1.17). Catalysed by acetylornithine/N-succinyldiaminopimelate aminotransferase: BF3285c1_0378.
  3-Sulfocatechol <=> 2-Hydroxymuconate. 3-Sulfocatechol + Oxygen + H2O <=> 2-Hydroxymuconate + Sulfite (R07795, EC 1.13.11.2). Catalysed by catechol 2,3-dioxygenase: BF3285c1_1630.
  Chloroacetaldehyde <=> Chloroacetic acid. Chloroacetaldehyde + NAD+ + H2O <=> Chloroacetic acid + NADH + H+ (R05286, EC 1.2.1.3). Catalysed by aldehyde dehydrogenase (NAD+): BF3285c2_0205, BF3285c2_0543.
  Chloroacetic acid <=> Glycolate. Chloroacetic acid + H2O <=> Glycolate + Hydrochloric acid (R05287, EC 3.8.1.2). Catalysed by 2-haloacid dehalogenase: BF3285c1_0193, BF3285c1_0264.
  trans-3-Chloro-2-propene-1-ol <=> trans-3-Chloroallyl aldehyde. trans-3-Chloro-2-propene-1-ol + NAD+ <=> trans-3-Chloroallyl aldehyde + NADH + H+ (R05233, EC 1.1.1.1). Catalysed by alcohol dehydrogenase: BF3285c1_1646; S-(hydroxymethyl)glutathione dehydrogenase / alcohol dehydrogenase: BF3285c1_0554; alcohol dehydrogenase, propanol-preferring: BF3285c1_0480, BF3285c1_1877.
  trans-3-Chloroallyl aldehyde <=> trans-3-Chloroacrylic acid. trans-3-Chloroallyl aldehyde + H2O <=> trans-3-Chloroacrylic acid + 2 H+ (R05237, EC 1.2.1.3). Catalysed by aldehyde dehydrogenase (NAD+): BF3285c2_0205, BF3285c2_0543.
  cis-3-Chloro-2-propene-1-ol <=> cis-3-Chloroallyl aldehyde. cis-3-Chloro-2-propene-1-ol + NAD+ <=> cis-3-Chloroallyl aldehyde + NADH + H+ (R05234, EC 1.1.1.1). Catalysed by alcohol dehydrogenase: BF3285c1_1646; S-(hydroxymethyl)glutathione dehydrogenase / alcohol dehydrogenase: BF3285c1_0554; alcohol dehydrogenase, propanol-preferring: BF3285c1_0480, BF3285c1_1877.
  cis-3-Chloroallyl aldehyde <=> cis-3-Chloroacrylic acid. cis-3-Chloroallyl aldehyde + H2O <=> cis-3-Chloroacrylic acid + 2 H+ (R05238, EC 1.2.1.3). Catalysed by aldehyde dehydrogenase (NAD+): BF3285c2_0205, BF3285c2_0543.
  3-Vinylcatechol <=> 2-Hydroxy-6-oxoocta-2,4,7-trienoate. 3-Vinylcatechol + Oxygen <=> 2-Hydroxy-6-oxoocta-2,4,7-trienoate (R05404, EC 1.13.11.2). Catalysed by catechol 2,3-dioxygenase: BF3285c1_1630.
  Phenylpropanoate <=> cis-3-(Carboxy-ethyl)-3,5-cyclo-hexadiene-1,2-diol. Phenylpropanoate + Oxygen + NADH + H+ <=> cis-3-(Carboxy-ethyl)-3,5-cyclo-hexadiene-1,2-diol + NAD+ (R06782, EC 1.14.12.19). Catalysed by 3-phenylpropionate/trans-cinnamate dioxygenase ferredoxin reductase component: BF3285c2_0263.
  4-Chlorocatechol <=> 5-Chloro-2-hydroxymuconic semialdehyde. 4-Chlorocatechol + Oxygen <=> 5-Chloro-2-hydroxymuconic semialdehyde (R05406, EC 1.13.11.2). Catalysed by catechol 2,3-dioxygenase: BF3285c1_1630.
  Lactoyl-CoA <=> (S)-Lactate. Lactoyl-CoA + Acetate <=> (S)-Lactate + Acetyl-CoA (R05508, EC 2.8.3.1). Catalysed by propionate CoA-transferase: BF3285c1_0736.
  D-Mannonate <=> 2-Dehydro-3-deoxy-D-gluconate. D-Mannonate <=> 2-Dehydro-3-deoxy-D-gluconate + H2O (R05606, EC 4.2.1.8). Catalysed by mannonate dehydratase: uxuA (BF3285c2_0344).
  1-Hydroxymethylnaphthalene <=> 1-Naphthaldehyde. 1-Hydroxymethylnaphthalene + NAD+ <=> 1-Naphthaldehyde + NADH + H+ (R06917, EC 1.1.1.1). Catalysed by alcohol dehydrogenase: BF3285c1_1646; S-(hydroxymethyl)glutathione dehydrogenase / alcohol dehydrogenase: BF3285c1_0554; alcohol dehydrogenase, propanol-preferring: BF3285c1_0480, BF3285c1_1877.
  (2-Naphthyl)methanol <=> 2-Naphthaldehyde. (2-Naphthyl)methanol + NAD+ <=> 2-Naphthaldehyde + NADH + H+ (R06927, EC 1.1.1.1). Catalysed by alcohol dehydrogenase: BF3285c1_1646; S-(hydroxymethyl)glutathione dehydrogenase / alcohol dehydrogenase: BF3285c1_0554; alcohol dehydrogenase, propanol-preferring: BF3285c1_0480, BF3285c1_1877.
  2-Phenylacetamide <=> Phenylacetic acid. 2-Phenylacetamide + H2O <=> Phenylacetic acid + Ammonia (R02540, EC 3.5.1.4). Catalysed by amidase: BF3285c2_0701.
  Benzamide <=> Benzoate. Benzamide + H2O <=> Benzoate + Ammonia (R05590, EC 3.5.1.4). Catalysed by amidase: BF3285c2_0701.
  Trinitrotoluene <=> 4-Hydroxylamino-2,6-dinitrotoluene. Trinitrotoluene + 2 NADPH + 2 H+ <=> 4-Hydroxylamino-2,6-dinitrotoluene + 2 NADP+ + H2O (R08014, EC 1.-.-.-). Catalysed by N-ethylmaleimide reductase: BF3285c2_0425.
  Trinitrotoluene <=> 4-Hydroxylamino-2,6-dinitrotoluene. Trinitrotoluene + 2 NADH + 2 H+ <=> 4-Hydroxylamino-2,6-dinitrotoluene + 2 NAD+ + H2O (R08017, EC 1.-.-.-). Catalysed by N-ethylmaleimide reductase: BF3285c2_0425.
  Trinitrotoluene <=> 2-Hydroxylamino-4,6-dinitrotoluene. Trinitrotoluene + 2 NADH + 2 H+ <=> 2-Hydroxylamino-4,6-dinitrotoluene + 2 NAD+ + H2O (R08042, EC 1.-.-.-). Catalysed by N-ethylmaleimide reductase: BF3285c2_0425.
  L-Fuconate <=> 2-Dehydro-3-deoxy-L-fuconate. L-Fuconate <=> 2-Dehydro-3-deoxy-L-fuconate + H2O (R03688, EC 4.2.1.68). Catalysed by L-fuconate dehydratase: BF3285c1_0439.
  2-Dehydro-3-deoxy-L-fuconate <=> 2,4-Diketo-3-deoxy-L-fuconate. 2-Dehydro-3-deoxy-L-fuconate + NAD+ <=> 2,4-Diketo-3-deoxy-L-fuconate + NADH + H+ (R10690, EC 1.1.1.434). Catalysed by 2-dehydro-3-deoxy-L-fuconate 4-dehydrogenase: BF3285c1_0441.
  1D-chiro-Inositol <=> 1-Keto-D-chiro-inositol. 1D-chiro-Inositol + NAD+ <=> 1-Keto-D-chiro-inositol + NADH + H+ (R09951, EC 1.1.1.369). Catalysed by myo-inositol 2-dehydrogenase / D-chiro-inositol 1-dehydrogenase: BF3285c2_0243.

Other genes on the map:
  fucU (BF3285c1_2159): fucose operon fucU protein [K02431; EC 5.1.3.29]
  BF3285c1_1837: ferredoxin, 2Fe-2S [K04755]

Modules complete in this genome:
  Pentose phosphate pathway (Pentose phosphate cycle) (M00004)
  Pentose phosphate pathway, oxidative phase, glucose-6P => ribulose-5P (M00006)
  Pentose phosphate pathway, non-oxidative phase, fructose-6P => ribose-5P (M00007)
  Entner-Doudoroff pathway, glucose-6P => glyceraldehyde-3P + pyruvate (M00008)
  Assimilatory sulfate reduction, sulfate => H2S (M00176)
  Denitrification, nitrate => nitrogen (M00529)
  CAM (Crassulacean acid metabolism), light (M00169)
